KBase model GCF_000058485.1: Purine metabolism
Organism: Frankia alni ACN14a
50 reactions and 50 genes.
The model file names no subsystems; reactions are grouped by the subsystem or pathway that their identifiers have in BiGG, VMH, KEGG or MetaCyc, so a group may be only a fragment of its pathway.

- H2O + Guanosine 3',5'-bis(diphosphate) => PPi + GDP in the cytosol. guanosine-3',5'-bis(diphosphate) 3'-diphosphohydrolase (EC 3.1.7.2), encoded by FRAAL_RS25775.
- ATP + AMP + H+ <=> 2 ADP in the cytosol. ATP:AMP phosphotransferase (EC 2.7.4.3), encoded by FRAAL_RS10365 and FRAAL_RS21655 and FRAAL_RS04795 and FRAAL_RS27010.
- H+ + 5'-Phosphoribosyl-4-carboxy-5-aminoimidazole => CO2 + AIR in the cytosol. 1-(5-Phospho-D-ribosyl)-5-amino-4-imidazolecarboxylate carboxy-lyase (EC 4.1.1.21), encoded by FRAAL_RS29090 or FRAAL_RS29090.
- ATP + 5'-Phosphoribosylformylglycinamidine <=> ADP + Phosphate + H+ + AIR in the cytosol. 2-(Formamido)-N1-(5-phosphoribosyl)acetamidine cyclo-ligase (ADP-forming) (EC 6.3.3.1), encoded by FRAAL_RS00605.
- H2O + Allantoate <=> Urea + Ureidoglycolate in the cytosol. Allantoate amidinohydrolase (EC 3.5.3.4), encoded by FRAAL_RS06360.
- H2O + 2 H+ + Urea => CO2 + 2 NH3 in the cytosol. Urea amidohydrolase (EC 3.5.1.5), encoded by (FRAAL_RS06290 and FRAAL_RS06295 and FRAAL_RS06300) or (FRAAL_RS12180 and FRAAL_RS06280 and FRAAL_RS06270).
- 5-Hydroxy-2-oxo-4-ureido-2,5-dihydro-1H-imidazole-5-carboxylate => CO2 + (R)-Allantoin in the cytosol. rxn04457, no gene assigned.
- H2O + L-Glutamine + PRPP => PPi + L-Glutamate + H+ + 5-Phosphoribosylamine in the cytosol. 5-phosphoribosylamine:diphosphate phospho-alpha-D-ribosyltransferase (glutamate-amidating) (EC 2.4.2.14), encoded by FRAAL_RS00600.
- ATP + Glycine + 5-Phosphoribosylamine => ADP + Phosphate + H+ + GAR in the cytosol. 5-Phospho-D-ribosylamine:glycine ligase (ADP-forming) (EC 6.3.4.13), encoded by FRAAL_RS29085.
- 10-Formyltetrahydrofolate + GAR <=> H+ + Tetrahydrofolate + N-Formyl-GAR in the cytosol. 10-Formyltetrahydrofolate:5'-phosphoribosylglycinamide formyltransferase (EC 2.1.2.2), encoded by FRAAL_RS05065.
- 10-Formyltetrahydrofolate + AICAR <=> Tetrahydrofolate + FAICAR in the cytosol. 10-Formyltetrahydrofolate:5'-phosphoribosyl-5-amino-4-imidazolecarboxamide formyltransferase (EC 2.1.2.3), encoded by FRAAL_RS05070.
- H2O + IMP <=> FAICAR in the cytosol. IMP 1,2-hydrolase (decyclizing) (EC 2.1.2.3, 3.5.4.10), encoded by FRAAL_RS05070.
- H2O + ATP + L-Glutamine + N-Formyl-GAR => ADP + Phosphate + L-Glutamate + H+ + 5'-Phosphoribosylformylglycinamidine in the cytosol. 5'-Phosphoribosylformylglycinamide:L-glutamine amido-ligase (ADP-forming) (EC 6.3.5.3), encoded by FRAAL_RS29420 and FRAAL_RS29380 and FRAAL_RS29355.
- ATP + GDP <=> ADP + GTP in the cytosol. ATP:GDP phosphotransferase (EC 2.7.4.6), encoded by FRAAL_RS08290.
- ATP + H+ + dGMP <=> ADP + dGDP in the cytosol. ATP:(d)GMP phosphotransferase (EC 2.7.4.12, 2.7.4.8), encoded by FRAAL_RS22820.
- ATP + dGDP <=> ADP + dGTP in the cytosol. ATP:dGDP phosphotransferase (EC 2.7.4.6), encoded by FRAAL_RS08290.
- Phosphate + Guanosine <=> Guanine + Ribose 1-phosphate in the cytosol. guanosine:phosphate alpha-D-ribosyltransferase (EC 2.4.2.1, 2.4.2.15), encoded by FRAAL_RS05235.
- PRPP + Guanine => PPi + H+ + GMP in the cytosol. GMP:diphosphate 5-phospho-alpha-D-ribosyltransferase (EC 2.4.2.22, 2.4.2.7, 2.4.2.8), encoded by FRAAL_RS28750.
- ATP + H+ + GMP <=> ADP + GDP in the cytosol. ATP:GMP phosphotransferase (EC 2.7.4.8), encoded by FRAAL_RS22820.
- Phosphate + Deoxyguanosine <=> Guanine + deoxyribose-1-phosphate in the cytosol. Deoxyguanosine:orthophosphate ribosyltransferase (EC 2.4.2.1, 2.4.2.4), encoded by FRAAL_RS05235.
- Phosphate + Deoxyadenosine <=> Adenine + deoxyribose-1-phosphate in the cytosol. Deoxyadenosine:orthophosphate ribosyltransferase (EC 2.4.2.1), encoded by FRAAL_RS05235.
- H2O + H+ + Adenine => NH3 + HYXN in the cytosol. Adenine aminohydrolase (EC 3.5.4.2), encoded by FRAAL_RS06325.
- PRPP + HYXN => PPi + H+ + IMP in the cytosol. IMP:diphosphate phospho-D-ribosyltransferase (EC 2.4.2.8), encoded by FRAAL_RS28750.
- GTP + L-Aspartate + IMP => Phosphate + GDP + 2 H+ + Adenylosuccinate in the cytosol. IMP:L-aspartate ligase (GDP-forming) (EC 6.3.4.4), encoded by FRAAL_RS29070.
- Adenylosuccinate <=> AMP + Fumarate in the cytosol. N6-(1,2-dicarboxyethyl)AMP AMP-lyase (fumarate-forming) (EC 4.3.2.2), encoded by FRAAL_RS29095.
- SAICAR <=> H+ + Fumarate + AICAR in the cytosol. 1-(5'-Phosphoribosyl)-5-amino-4-(N-succinocarboxamide)-imidazole AMP-lyase (EC 4.3.2.2), encoded by FRAAL_RS29095.
- H2O + NAD + IMP <=> NADH + H+ + XMP in the cytosol. IMP:NAD+ oxidoreductase (EC 1.1.1.205), encoded by FRAAL_RS04965.
- H2O + ATP + L-Glutamine + XMP => PPi + AMP + L-Glutamate + 3 H+ + GMP in the cytosol. Xanthosine-5'-phosphate:L-glutamine amido-ligase (AMP-forming) (EC 6.3.5.2), no gene assigned.
- Phosphate + Inosine <=> HYXN + Ribose 1-phosphate in the cytosol. inosine:phosphate alpha-D-ribosyltransferase (EC 2.4.2.1, 2.4.2.15), encoded by FRAAL_RS05235.
- H2O + NAD + HYXN <=> NADH + H+ + XAN in the cytosol. hypoxanthine:NAD+ oxidoreductase (EC 1.17.1.4), encoded by (FRAAL_RS06350 and FRAAL_RS26855) or FRAAL_RS06340 or (FRAAL_RS06345 and FRAAL_RS26860).
- H2O + NAD + XAN => NADH + H+ + Urate in the cytosol. xanthine:NAD+ oxidoreductase (EC 1.1.1.204, 1.17.1.4), encoded by FRAAL_RS06340 and FRAAL_RS06350 and FRAAL_RS26860 and FRAAL_RS26855 and FRAAL_RS06345.
- PRPP + XAN => PPi + H+ + XMP in the cytosol. XMP:pyrophosphate phosphoribosyltransferase (EC 2.4.2.22, 2.4.2.8), encoded by FRAAL_RS28750.
- Phosphate + Xanthosine <=> XAN + Ribose 1-phosphate in the cytosol. Xanthosine:orthophosphate ribosyltransferase (EC 2.4.2.-, 2.4.2.1), encoded by FRAAL_RS05235.
- Phosphate + Adenosine <=> Adenine + Ribose 1-phosphate in the cytosol. Adenosine:phosphate alpha-D-ribosyltransferase (EC 2.4.2.1), encoded by FRAAL_RS05235.
- PRPP + Adenine => PPi + AMP + H+ in the cytosol. AMP:diphosphate phospho-D-ribosyltransferase (EC 2.4.2.7, 2.4.2.8), encoded by FRAAL_RS09365.
- Phosphate + Deoxyinosine <=> HYXN + deoxyribose-1-phosphate in the cytosol. Deoxyinosine:orthophosphate ribosyltransferase (EC 2.4.2.1, 2.4.2.4), encoded by FRAAL_RS05235.
- ATP + L-Aspartate + 5'-Phosphoribosyl-4-carboxy-5-aminoimidazole => ADP + Phosphate + H+ + SAICAR in the cytosol. 1-(5-Phosphoribosyl)-5-amino-4-carboxyimidazole:L-aspartate ligase (ADP-forming) (EC 6.3.2.6), encoded by FRAAL_RS29100.
- ATP + IDP <=> ADP + ITP in the cytosol. ATP:IDP phosphotransferase (EC 2.7.4.6), encoded by FRAAL_RS08290.
- H2O + ADPribose => AMP + 2 H+ + ribose-5-phosphate in the cytosol. ADPribose ribophosphohydrolase (EC 3.6.1.-, 3.6.1.13, 3.6.1.21), encoded by FRAAL_RS22580.
- ATP + Sulfate <=> PPi + APS in the cytosol. ATP:sulfate adenylyltransferase (EC 2.7.7.4), encoded by FRAAL_RS09165 or FRAAL_RS09175 or FRAAL_RS09180.
- ATP + APS <=> ADP + 3-phosphoadenylylsulfate + H+ in the cytosol. ATP:adenylylsulfate 3'-phosphotransferase (EC 2.7.1.25), encoded by FRAAL_RS09165.
- ATP + GTP <=> AMP + 2 H+ + Guanosine 5'-triphosphate,3'-diphosphate in the cytosol. ATP:GTP 3'-diphosphotransferase (EC 2.7.6.5), encoded by FRAAL_RS09370 and FRAAL_RS09375.
- ATP => PPi + H+ + cAMP in the cytosol. ATP diphosphate-lyase (cyclizing; 3',5'-cyclic-AMP-forming) (EC 4.6.1.1), encoded by (FRAAL_RS29470 and FRAAL_RS13465 and FRAAL_RS00280) or (FRAAL_RS29470 and FRAAL_RS13465 and FRAAL_RS00280).
- ATP + H+ + dAMP <=> ADP + dADP in the cytosol. ATP:dAMP phosphotransferase (EC 2.7.4.11, 2.7.4.3), encoded by FRAAL_RS10365 and FRAAL_RS04795 and FRAAL_RS21655 and FRAAL_RS27010.
- ATP + dADP <=> ADP + dATP in the cytosol. ATP:dADP phosphotransferase (EC 2.7.4.6), encoded by FRAAL_RS08290.
- ATP + Adenosine <=> ADP + AMP + H+ in the cytosol. ATP:adenosine 5'-phosphotransferase (EC 2.7.1.20, 2.7.1.74), encoded by FRAAL_RS22355.
- H2O + H+ + Deoxyadenosine => NH3 + Deoxyinosine in the cytosol. Deoxyadenosine aminohydrolase (EC 3.5.4.4), encoded by FRAAL_RS04425 and FRAAL_RS29620 and FRAAL_RS05210 and FRAAL_RS06420.
- H2O + H+ + Adenosine => NH3 + Inosine in the cytosol. Adenosine aminohydrolase (EC 3.5.4.4), encoded by FRAAL_RS04425 and FRAAL_RS29620 and FRAAL_RS05210 and FRAAL_RS06420.
- ATP + trdrd => H2O + dATP + trdox in the cytosol. 2'-Deoxyadenosine 5'-triphosphate:oxydized-thioredoxin 2'-oxidoreductase (EC 1.17.4.2), no gene assigned.
- GTP + trdrd => H2O + dGTP + trdox in the cytosol. 2'-Deoxyguanosine 5'-triphosphate:oxydized-thioredoxin 2'-oxidoreductase (EC 1.17.4.2), no gene assigned.

Genes: FRAAL_RS28750, FRAAL_RS05235, FRAAL_RS29095, FRAAL_RS06350, FRAAL_RS26855, FRAAL_RS06340, FRAAL_RS06345, FRAAL_RS26860, FRAAL_RS09165, FRAAL_RS25775, FRAAL_RS10365, FRAAL_RS21655, FRAAL_RS04795, FRAAL_RS27010, FRAAL_RS06325, FRAAL_RS29090, FRAAL_RS06360, FRAAL_RS09365, FRAAL_RS00600, FRAAL_RS08290, FRAAL_RS29070, FRAAL_RS22820, FRAAL_RS29100, FRAAL_RS05070, FRAAL_RS22580, FRAAL_RS29085, FRAAL_RS09175, FRAAL_RS09180, FRAAL_RS09370, FRAAL_RS09375, FRAAL_RS29470, FRAAL_RS13465, FRAAL_RS00280, FRAAL_RS06290, FRAAL_RS06295, FRAAL_RS06300, FRAAL_RS12180, FRAAL_RS06280, FRAAL_RS06270, FRAAL_RS00605, FRAAL_RS04965, FRAAL_RS29420, FRAAL_RS29380, FRAAL_RS29355, FRAAL_RS22355, FRAAL_RS05065, FRAAL_RS04425, FRAAL_RS29620, FRAAL_RS05210, FRAAL_RS06420